One subsystem of SRR9205562.asm1 (Gibbons-Lab/2021_microbiome_course_data), a genome-scale metabolic model of an organism or community that the file does not name: 15 reactions and 18 genes.
The model file names no subsystems; reactions are grouped by the subsystem or pathway that their identifiers have in BiGG, VMH, KEGG or MetaCyc, so a group may be only a fragment of its pathway.

1. Glucose 6-phosphate dehydrogenase, EC 1.1.1.363, 1.1.1.49
   D-Glucose 6-phosphate + NADP+ ⇌ 6-phospho-D-glucono-1,5-lactone + H+ + NADPH  (cytosol)
   Genes: k141_110_347
   Rhea 15841, 15842; KEGG R00835; MetaNetX MNXR99907

2. 6-phosphogluconolactonase, EC 3.1.1.31
   6-phospho-D-glucono-1,5-lactone + H2O → 6-Phospho-D-gluconate + H+  (cytosol)
   Genes: k141_110_346 or k141_110_347 or k141_11_217 or k141_91_53
   Rhea 12556, 12557; KEGG R02035; MetaNetX MNXR102539

3. 6-phosphogluconate dehydratase, EC 4.2.1.12
   6-Phospho-D-gluconate → 2-Dehydro-3-deoxy-D-gluconate 6-phosphate + H2O  (cytosol)
   Genes: k141_44_144
   Rhea 17277, 17278; KEGG R02036; MetaNetX MNXR97898

4. 2-dehydro-3-deoxy-phosphogluconate aldolase, EC 4.1.2.14, 4.1.2.55
   2-Dehydro-3-deoxy-D-gluconate 6-phosphate → Glyceraldehyde 3-phosphate + Pyruvate  (cytosol)
   Genes: k141_87_42
   Rhea 17089, 17090; KEGG R05605; MetaNetX MNXR97897

5. Transaldolase, EC 2.2.1.2
   Glyceraldehyde 3-phosphate + Sedoheptulose 7-phosphate ⇌ D-Erythrose 4-phosphate + D-Fructose 6-phosphate  (cytosol)
   Genes: k141_104_93
   Rhea 17053, 17054; KEGG R01827; MetaNetX MNXR104715

6. Sedoheptulose 1,7-bisphosphate D-glyceraldehyde-3-phosphate-lyase, EC 4.1.2.13
   Sedoheptulose 1,7-bisphosphate ⇌ Dihydroxyacetone phosphate + D-Erythrose 4-phosphate  (cytosol)
   Genes: k141_104_39
   Rhea 30167, 30168; KEGG R01829; MetaNetX MNXR99461

7. Transketolase, EC 2.2.1.1
   D-Erythrose 4-phosphate + D-Xylulose 5-phosphate ⇌ D-Fructose 6-phosphate + Glyceraldehyde 3-phosphate  (cytosol)
   Genes: k141_35_12
   Rhea 27626, 27627; KEGG R01830; MetaNetX MNXR104869

8. Transketolase, EC 2.2.1.1
   Alpha-D-Ribose 5-phosphate + D-Xylulose 5-phosphate ⇌ Glyceraldehyde 3-phosphate + Sedoheptulose 7-phosphate  (cytosol)
   Genes: k141_35_12
   MetaNetX MNXR104868

9. Phosphofructokinase (s7p), EC 2.7.1.11
   ATP + Sedoheptulose 7-phosphate → ADP + H+ + Sedoheptulose 1,7-bisphosphate  (cytosol)
   Genes: k141_44_128 or k141_80_54 or k141_93_8
   Rhea 31443, 31444; KEGG R01843; MetaNetX MNXR102510

10. Sedoheptulose-bisphosphatase, EC 3.1.3.11, 3.1.3.37
   H2O + Sedoheptulose 1,7-bisphosphate → Phosphate + Sedoheptulose 7-phosphate  (cytosol)
   Genes: k141_110_355
   Rhea 17461, 17462; KEGG R01845; MetaNetX MNXR104279

11. Phosphogluconate dehydrogenase, EC 1.1.1.351, 1.1.1.44
   6-Phospho-D-gluconate + NADP+ → CO2 + NADPH + D-Ribulose 5-phosphate  (cytosol)
   Genes: k141_110_348
   Rhea 10116, 10117; KEGG R01528; MetaNetX MNXR100389

12. Ribulose 5-phosphate 3-epimerase, EC 5.1.3.1
   D-Ribulose 5-phosphate ⇌ D-Xylulose 5-phosphate  (cytosol)
   Genes: k141_11_59
   Rhea 13677, 13678; KEGG R01529; MetaNetX MNXR104083

13. Ribose-5-phosphate isomerase, EC 5.3.1.6
   Alpha-D-Ribose 5-phosphate ⇌ D-Ribulose 5-phosphate  (cytosol)
   Genes: k141_35_11 or k141_44_88
   MetaNetX MNXR104084

14. Glucose 6 phosphate isomerase, EC 5.1.3.15, 5.3.1.9
   D-Glucose 6-phosphate ⇌ Beta D glucose 6 phosphate  (cytosol)
   Genes: k141_74_205
   MetaNetX MNXR99909

15. Beta-D-Glucose-6-phosphate NADP+ 1-oxoreductase, EC 1.1.1.363, 1.1.1.49
   Beta D glucose 6 phosphate + NADP+ → 6-phospho-D-glucono-1,5-lactone + H+ + NADPH  (cytosol)
   Genes: k141_110_347
   KEGG R02736; MetaNetX MNXR99903

Subsystem: Pentose phosphate pathway